Path2Models BMID000000141956: Lysine degradation
Organism: Methylobacillus flagellatus (strain KT / ATCC 51484 / DSM 6875)
4 reactions and 3 genes.
The model assigns no subsystems; reactions are grouped by the KEGG pathway of their KEGG reaction, so a group may be only a fragment of its pathway. Arrows are two-way because the pipeline did not curate directions.

- a 2-oxocarboxylate + D-lysinium(1+) <=> a D-amino acid + 6-amino-2-oxohexanoic acid zwitterion in the intracellular. D-Lysine:2-oxocarboxylate aminotransferase (EC 2.6.1.21), encoded by Mfla_2498.
- H2O + NAD(+) + 4-trimethylammoniobutanal <=> 2 H(+) + NADH(2-) + 4-(trimethylammonio)butanoate in the intracellular. 4-Trimethylammoniobutanal:NAD+ 1-oxidoreductase (EC 1.2.1.3, 1.2.1.47), encoded by Mfla_1995.
- H(+) + L-lysinium(1+) <=> CO(2) + cadaverine in the intracellular. L-lysine carboxy-lyase (cadaverine-forming) (EC 4.1.1.18), encoded by MetaCyc_GHWJ_938_MONOMER.
- H2O + crotonoyl-CoA(4-) <=> (S)-3-hydroxybutanoyl-CoA(4-) in the intracellular. (S)-3-Hydroxybutanoyl-CoA hydro-lyase (EC 4.2.1.-, 4.2.1.116, 4.2.1.17, 4.2.1.55), no gene assigned.